One subsystem of SRR9206259.asm1 (Gibbons-Lab/2021_microbiome_course_data), a genome-scale metabolic model of an organism or community that the file does not name: 5 reactions and 7 genes.
The model file names no subsystems; reactions are grouped by the subsystem or pathway that their identifiers have in BiGG, VMH, KEGG or MetaCyc, so a group may be only a fragment of its pathway.

1. Hydroxyacylglutathione hydrolase, EC 3.1.2.6
   H2O + (R)-S-Lactoylglutathione -> Reduced glutathione + H+ + D-Lactate  (cytosol)
   Genes: k141_69_30

2. Methylglyoxal synthase, EC 4.2.3.3
   Dihydroxyacetone phosphate -> Methylglyoxal + Phosphate  (cytosol)
   Genes: k141_59_213 (can also be spontaneous)

3. Aldose reductase (methylglyoxal), EC 1.1.1.-
   H+ + Methylglyoxal + NADPH -> Acetol cytosol + NADP+  (cytosol)
   Genes: k141_40_95 or k141_54_12 or k141_59_113 or k141_69_31

4. D-Lactaldehyde:NAD+ 1-oxidoreductase, EC 1.1.1.78, 1.1.1.79
   H+ + Methylglyoxal + NADH -> D-Lactaldehyde + NAD+  (cytosol)
   Genes: k141_40_95 or k141_59_113

5. Lacaldehyde reductase (R-propane-1,2-diol forming), EC 1.1.1.77
   H+ + D-Lactaldehyde + NADH <-> (R)-Propane-1,2-diol + NAD+  (cytosol)
   Genes: k141_19_27 or k141_40_95 or k141_59_113

Genes: k141_40_95, k141_54_12, k141_59_113, k141_69_31, k141_69_30, k141_19_27, k141_59_213

Subsystem: Methylglyoxal Metabolism